One subsystem of AGORA2 Mycobacterium abscessus 5S 0422, a genome-scale metabolic model of Mycobacterium abscessus 5S 0422, version 2.01: 146 reactions and 110 genes.
Reactions are grouped by the subsystem they have in other AGORA2 strains.

1. Demand for ATP, Cytosolic
   ATP + H2O => ADP + H+ + phosphate  (cytoplasm)

2. DNA replication
   => DNA replication  (cytoplasm)
   Genes: HK05_RS09380 and HK05_RS21565 and HK05_RS25475 and HK05_RS08675 and HK05_RS07900 and unknown gene and HK05_RS25495 and HK05_RS09370 and (HK05_RS00190 or HK05_RS21885 or HK05_RS18420) and unknown genes and HK05_RS18060 and HK05_RS20940 and (HK05_RS07355 or HK05_RS13670) and HK05_RS25490 and unknown gene and HK05_RS08365 and HK05_RS20945 and (HK05_RS02315 or HK05_RS24185) and HK05_RS13115 and unknown gene and HK05_RS25420 and HK05_RS17690

3. Protein biosynthesis
   => Protein biosynthesis  (cytoplasm)
   Genes: HK05_RS09790 and HK05_RS05230 and HK05_RS12810 and HK05_RS05260 and unknown gene and HK05_RS00070 and HK05_RS18175 and HK05_RS05310 and HK05_RS18055 and HK05_RS05255 and HK05_RS18200 and unknown gene and HK05_RS00200 and HK05_RS04955 and HK05_RS05235 and unknown gene and HK05_RS05365 and HK05_RS13635 and unknown gene and HK05_RS10210 and HK05_RS08450 and HK05_RS05090 and HK05_RS05360 and HK05_RS20725 and HK05_RS05480 and HK05_RS04880 and HK05_RS0126495 and HK05_RS05495 and HK05_RS25500 and (HK05_RS08790 or HK05_RS08195) and HK05_RS05275 and HK05_RS20875 and HK05_RS05240 and HK05_RS08100 and HK05_RS05250 and HK05_RS05245 and HK05_RS08465 and HK05_RS05370 and HK05_RS05470 and (HK05_RS05315 or HK05_RS08780) and HK05_RS05350 and HK05_RS24665 and HK05_RS05895 and HK05_RS18170 and HK05_RS05280 and HK05_RS12845 and HK05_RS09645 and (HK05_RS19110 or HK05_RS08800) and HK05_RS05265 and HK05_RS21465 and HK05_RS19150 and HK05_RS24035 and HK05_RS07960 and HK05_RS12680 and HK05_RS05485 and HK05_RS12930 and HK05_RS20720 and (HK05_RS01050 or HK05_RS07920) and HK05_RS05300 and (HK05_RS08785 or HK05_RS04840) and HK05_RS05355 and HK05_RS05575 and (HK05_RS14305 or HK05_RS13125) and (HK05_RS00195 or HK05_RS08775) and HK05_RS05270 and HK05_RS09535 and HK05_RS20775 and HK05_RS05475 and HK05_RS05085 and HK05_RS00185 and HK05_RS05345 and HK05_RS04960 and HK05_RS05305 and unknown gene and HK05_RS20780 and HK05_RS07915 and HK05_RS21280

4. RNA transcription
   => RNA transcription  (cytoplasm)
   Genes: unknown gene and HK05_RS26805 and HK05_RS0126365 and unknown gene and HK05_RS10100 and unknown gene and HK05_RS08310 and HK05_RS10690 and HK05_RS05490 and HK05_RS25610 and HK05_RS05000 and unknown gene and HK05_RS04995

Boundary reactions, cytoplasm, leaves the system: 4-Hydroxy-benzyl alcohol; 5-deoxyribose; S-Adenosyl-4-methylthio-2-oxobutanoate; Sodium; Biotin; 5-Deoxyadenosine; teichuronic acid (GlcA + GalNac, 45 repeating unit); [ThiS protein].

Boundary reactions, extracellular, both ways: 1,2-Diacyl-sn-glycerol (dioctadecanoyl, n-C18:0); 4-Aminobutanoate; 5-Aminosalicylic Acid (Mesalamine); L-cysteate(1-); Acetate; N-Acetyl-5-Aminosalicylic Acid; N-Acetylisoniazid; Adenosine; Adenosylcobalamin; D-alanine; L-alanine; L-alanyl-L-aspartate; L-alanyl-L-glutamine; L-alanyl-L-glutamate; L-alanylglycine; L-alanyl-L-histidine; L-alanyl-L-leucine; L-alanyl-L-threonine; Allantoin; L-arabinose; L-arginine; butanesulfonate; benzoate; Benzamide; calcium(2+); Cob(I)alamin; Cob(II)alamin; Cadmium; L-cysteinylglycine; Citrate; Chloride; Carbon dioxide; Co2+; cytosine; Cu2+; Cytidine; 2-deoxyadenosine; Deoxycytidine; Gemcitabine; 2,2-Difluorodeoxyuridine; Deoxyguanosine; 2,3-dihydroxicinnamic acid; 3-(2,3-Dihydroxyphenyl)propanoate; Deoxyinosine; Deoxyuridine; Ethanolamine; ethanesulfonate; Fe2+; Fe3+; glycolaldehyde; D-glucose; L-glutamine; Glycine; Glycyl-L-asparagine; Glycyl-L-aspartate; glycine betaine; Glycerol; Gly-Cys; Glycyl-L-glutamine; Glycyl-L-glutamate; Glycylleucine; Glycyl-L-methionine; Glycylphenylalanine; Glycylproline; Glycyl-L-tyrosine; Guanosine; proton; Water; hexanesulfonate; Hg2+; L-histidine; Hypoxanthine; L-isoleucine; Inosine; Isethionic acid; Isoniazid; potassium; L-leucine; L-lysine; Maltose; Maltohexaose; maltotriose; D-Mannose; D-Methionine; L-methionine; L-methionyl-L-alanine; L-methionine-R-sulfoxide; L-Methionine Sulfoxide; magnesium; Mn2+; 3-(n-Morpholino)Propanesulfonic Acid; Menaquinone 8; methanesulfonate; Sodium; Nicotinate; Ammonium; nickel; NMN; Nitrite; Nitrate; O2; Ornithine; oxalate(2-); Lead; L-phenylalanine; Protoheme; hydrogenphosphate; Pimelate; (R)-Pantothenate; Diphosphate; L-proline; R406; R788 (Fostamatinib); D-serine; L-serine; sulfate; Spermidine; Succinate; sulfoacetate; Taurine; Thiamin; Thymidine; L-tryptophan; thiosulfate(2-); L-tyrosine; uracil; Uridine; L-valine; Xanthine; Zinc.

Boundary reactions, cytoplasm, both ways: Produced biomass; Peptidoglycan polymer (n-1 subunits); Sulfur; Thiocarboxy-[ThiS protein].

Genes: HK05_RS09380, HK05_RS21565, HK05_RS25475, HK05_RS08675, HK05_RS07900, HK05_RS25495, HK05_RS09370, HK05_RS00190, HK05_RS21885, HK05_RS18420, HK05_RS18060, HK05_RS20940, HK05_RS07355, HK05_RS13670, HK05_RS25490, HK05_RS08365, HK05_RS20945, HK05_RS02315, HK05_RS24185, HK05_RS13115, HK05_RS25420, HK05_RS17690, HK05_RS09790, HK05_RS05230, HK05_RS12810, HK05_RS05260, HK05_RS00070, HK05_RS18175, HK05_RS05310, HK05_RS18055, HK05_RS05255, HK05_RS18200, HK05_RS00200, HK05_RS04955, HK05_RS05235, HK05_RS05365, HK05_RS13635, HK05_RS10210, HK05_RS08450, HK05_RS05090, HK05_RS05360, HK05_RS20725, HK05_RS05480, HK05_RS04880, HK05_RS0126495, HK05_RS05495, HK05_RS25500, HK05_RS08790, HK05_RS08195, HK05_RS05275, HK05_RS20875, HK05_RS05240, HK05_RS08100, HK05_RS05250, HK05_RS05245, HK05_RS08465, HK05_RS05370, HK05_RS05470, HK05_RS05315, HK05_RS08780, HK05_RS05350, HK05_RS24665, HK05_RS05895, HK05_RS18170, HK05_RS05280, HK05_RS12845, HK05_RS09645, HK05_RS19110, HK05_RS08800, HK05_RS05265, HK05_RS21465, HK05_RS19150, HK05_RS24035, HK05_RS07960, HK05_RS12680, HK05_RS05485, HK05_RS12930, HK05_RS20720, HK05_RS01050, HK05_RS07920, HK05_RS05300, HK05_RS08785, HK05_RS04840, HK05_RS05355, HK05_RS05575, HK05_RS14305, HK05_RS13125, HK05_RS00195, HK05_RS08775, HK05_RS05270, HK05_RS09535, HK05_RS20775, HK05_RS05475, HK05_RS05085, HK05_RS00185, HK05_RS05345, HK05_RS04960, HK05_RS05305, HK05_RS20780, HK05_RS07915, HK05_RS21280, HK05_RS26805, HK05_RS0126365, HK05_RS10100, HK05_RS08310, HK05_RS10690, HK05_RS05490, HK05_RS25610, HK05_RS05000, HK05_RS04995

Subsystem: Exchange/demand reaction